A KEGG organism pathway
Organism: Bradyrhizobium sp. C-145 (Prokaryotes > Bacteria > Alphaproteobacteria > Bradyrhizobium) (part 4 of 10)
The steps and any description are KEGG's general ones. This genome's genes are matched to them by orthology.

[Reaction sequence 45]
2) L-Glutamyl 5-phosphate <=> L-Glutamate 5-semialdehyde. L-Glutamate 5-semialdehyde + Orthophosphate + NADP+ <=> L-Glutamyl 5-phosphate + NADPH + H+ (R03313, EC 1.2.1.41). Catalysed by glutamate-5-semialdehyde dehydrogenase: LRP30_01060.
3) L-Glutamate 5-semialdehyde <=> (S)-1-Pyrroline-5-carboxylate. L-Glutamate 5-semialdehyde <=> (S)-1-Pyrroline-5-carboxylate + H2O (R03314). Non-enzymatic.
4) (S)-1-Pyrroline-5-carboxylate <=> L-Proline. L-Proline + NADP+ <=> (S)-1-Pyrroline-5-carboxylate + NADPH + H+ (R01251, EC 1.5.1.2). Catalysed by pyrroline-5-carboxylate reductase: proC (LRP30_05470).

[Reaction sequence 46]
1) Propanoyl-CoA <=> (S)-Methylmalonyl-CoA. ATP + Propanoyl-CoA + HCO3- <=> ADP + Orthophosphate + (S)-Methylmalonyl-CoA (R01859, EC 6.4.1.3). Catalysed by propionyl-CoA carboxylase alpha subunit: LRP30_23770; propionyl-CoA carboxylase beta subunit: LRP30_24155; acetyl-CoA/propionyl-CoA/long-chain acyl-CoA carboxylase, biotin carboxylase, biotin carboxyl carrier protein: LRP30_30555.
2) (S)-Methylmalonyl-CoA <=> (R)-Methylmalonyl-CoA. (R)-Methylmalonyl-CoA <=> (S)-Methylmalonyl-CoA (R02765, EC 5.1.99.1). Catalysed by methylmalonyl-CoA/ethylmalonyl-CoA epimerase: mce (LRP30_22135).
3) (R)-Methylmalonyl-CoA <=> Succinyl-CoA (R00833, EC 5.4.99.2). Catalysed by methylmalonyl-CoA mutase: scpA (LRP30_13090), LRP30_13100.

[Reaction sequence 47]
1) alpha-D-Glucose <=> alpha-D-Glucose 6-phosphate. Reaction R01786 (glk), as in step 1 of reaction sequence 11.
2) alpha-D-Glucose 6-phosphate <=> D-Glucose 1-phosphate. D-Glucose 1-phosphate <=> alpha-D-Glucose 6-phosphate (R00959, EC 5.4.2.2). Catalysed by phosphoglucomutase: pgm (LRP30_09780); phosphomannomutase / phosphoglucomutase: LRP30_02245.
3) D-Glucose 1-phosphate <=> UDP-glucose. UTP + D-Glucose 1-phosphate <=> Diphosphate + UDP-glucose (R00289, EC 2.7.7.9). Catalysed by UTP--glucose-1-phosphate uridylyltransferase: LRP30_38820.

[Reaction sequence 48]
1) Pyruvate + Thiamin diphosphate => 2-(alpha-Hydroxyethyl)thiamine diphosphate. Pyruvate + Thiamin diphosphate <=> 2-(alpha-Hydroxyethyl)thiamine diphosphate + CO2 (R00014, EC 1.2.4.1, 2.2.1.6). Catalysed by pyruvate dehydrogenase E1 component subunit alpha: pdhA (LRP30_21505); pyruvate dehydrogenase E1 component subunit beta: LRP30_21500; pyruvate dehydrogenase E1 component: LRP30_11990, aceE (LRP30_15810); acetolactate synthase I/II/III large subunit: LRP30_08115, LRP30_12685, LRP30_17585, LRP30_32565, LRP30_34705, LRP30_36115; acetolactate synthase I/III small subunit: ilvN.
2) 2-(alpha-Hydroxyethyl)thiamine diphosphate + Enzyme N6-(lipoyl)lysine <=> [Dihydrolipoyllysine-residue acetyltransferase] S-acetyldihydrolipoyllysine + Thiamin diphosphate (R03270, EC 1.2.4.1). Catalysed by pyruvate dehydrogenase E1 component subunit alpha: pdhA; pyruvate dehydrogenase E1 component subunit beta: LRP30_21500; pyruvate dehydrogenase E1 component: LRP30_11990, aceE.
3) [Dihydrolipoyllysine-residue acetyltransferase] S-acetyldihydrolipoyllysine => Acetyl-CoA + Enzyme N6-(dihydrolipoyl)lysine. Acetyl-CoA + Enzyme N6-(dihydrolipoyl)lysine <=> CoA + [Dihydrolipoyllysine-residue acetyltransferase] S-acetyldihydrolipoyllysine (R02569, EC 2.3.1.12). Catalysed by pyruvate dehydrogenase E2 component (dihydrolipoyllysine-residue acetyltransferase): LRP30_15815, LRP30_21485.
- Alternative to steps 1-3: Pyruvate <=> Acetyl-CoA. Pyruvate + CoA + NAD+ <=> Acetyl-CoA + CO2 + NADH + H+ (R00209, EC 1.2.1.104). Catalysed by pyruvate dehydrogenase E1 component subunit alpha: pdhA; pyruvate dehydrogenase E1 component subunit beta: LRP30_21500; pyruvate dehydrogenase E1 component: LRP30_11990, aceE; dihydrolipoyl dehydrogenase: lpdA; pyruvate dehydrogenase E2 component (dihydrolipoyllysine-residue acetyltransferase): LRP30_15815, LRP30_21485. Alternatively: 2 Reduced ferredoxin + Acetyl-CoA + CO2 + 2 H+ <=> 2 Oxidized ferredoxin + Pyruvate + CoA (R01196, EC 1.2.7.11). Catalysed by 2-oxoglutarate/2-oxoacid ferredoxin oxidoreductase subunit alpha: LRP30_35835; 2-oxoglutarate/2-oxoacid ferredoxin oxidoreductase subunit beta: LRP30_35840.
4) Enzyme N6-(dihydrolipoyl)lysine <=> Enzyme N6-(lipoyl)lysine. Reaction R07618 (lpdA), as in step 6 of reaction sequence 4.

[Reaction sequence 49]
1) Phosphatidylethanolamine <=> Phosphatidyl-N-methylethanolamine. S-Adenosyl-L-methionine + Phosphatidylethanolamine <=> S-Adenosyl-L-homocysteine + Phosphatidyl-N-methylethanolamine (R02056, EC 2.1.1.17). Catalysed by phosphatidylethanolamine/phosphatidyl-N-methylethanolamine N-methyltransferase: LRP30_21590, LRP30_35305, LRP30_37735, LRP30_44655.
2) Phosphatidyl-N-methylethanolamine <=> Phosphatidyl-N-dimethylethanolamine. S-Adenosyl-L-methionine + Phosphatidyl-N-methylethanolamine <=> S-Adenosyl-L-homocysteine + Phosphatidyl-N-dimethylethanolamine (R03424, EC 2.1.1.71). Catalysed by phosphatidylethanolamine/phosphatidyl-N-methylethanolamine N-methyltransferase: LRP30_21590, LRP30_35305, LRP30_37735, LRP30_44655.
3) Phosphatidyl-N-dimethylethanolamine <=> Phosphatidylcholine. S-Adenosyl-L-methionine + Phosphatidyl-N-dimethylethanolamine <=> S-Adenosyl-L-homocysteine + Phosphatidylcholine (R01320, EC 2.1.1.71). Catalysed by phosphatidylethanolamine/phosphatidyl-N-methylethanolamine N-methyltransferase: LRP30_21590, LRP30_35305, LRP30_37735, LRP30_44655.

[Reaction sequence 50]
1) Phosphatidate <=> CDP-diacylglycerol. CTP + Phosphatidate <=> Diphosphate + CDP-diacylglycerol (R01799, EC 2.7.7.41). Catalysed by phosphatidate cytidylyltransferase: LRP30_21920.
2) CDP-diacylglycerol <=> Phosphatidylserine. CDP-diacylglycerol + L-Serine <=> CMP + Phosphatidylserine (R01800, EC 2.7.8.8). Catalysed by CDP-diacylglycerol---serine O-phosphatidyltransferase: LRP30_16410, LRP30_31385, LRP30_31575.
3) Phosphatidylserine <=> Phosphatidylethanolamine. Phosphatidylserine <=> Phosphatidylethanolamine + CO2 (R02055, EC 4.1.1.65). Catalysed by phosphatidylserine decarboxylase: LRP30_16405, asd (LRP30_35290).

[Reaction sequence 51]
1) Carbamoyl phosphate + L-Ornithine <=> L-Citrulline. Carbamoyl phosphate + L-Ornithine <=> Orthophosphate + L-Citrulline (R01398, EC 2.1.3.3). Catalysed by ornithine carbamoyltransferase: argF (LRP30_42055).
2) L-Citrulline + L-Aspartate <=> N-(L-Arginino)succinate. ATP + L-Citrulline + L-Aspartate <=> AMP + Diphosphate + N-(L-Arginino)succinate (R01954, EC 6.3.4.5). Catalysed by argininosuccinate synthase: argG (LRP30_00570).
3) N-(L-Arginino)succinate <=> L-Arginine + Fumarate. N-(L-Arginino)succinate <=> Fumarate + L-Arginine (R01086, EC 4.3.2.1). Catalysed by argininosuccinate lyase: argH (LRP30_03935), LRP30_31935.

[Reaction sequence 52]
1) UDP-glucose <=> UDP-glucuronate. UDP-glucose + H2O + 2 NAD+ <=> UDP-glucuronate + 2 NADH + 2 H+ (R00286, EC 1.1.1.22). Catalysed by UDPglucose 6-dehydrogenase: LRP30_02230.
2) UDP-glucuronate <=> UDP-D-xylose. UDP-glucuronate <=> UDP-D-xylose + CO2 (R01384, EC 4.1.1.35). Catalysed by UDP-glucuronate decarboxylase: LRP30_24795, LRP30_25000, LRP30_27635.
3) UDP-D-xylose <=> UDP-L-arabinose. UDP-L-arabinose <=> UDP-D-xylose (R01473, EC 5.1.3.5). Catalysed by UDP-arabinose 4-epimerase: galE (LRP30_09680), galE (LRP30_24790).

[Reaction sequence 53]
1) L-Serine <=> O-Acetyl-L-serine. L-Serine + Acetyl-CoA <=> O-Acetyl-L-serine + CoA (R00586, EC 2.3.1.30). Catalysed by serine O-acetyltransferase: cysE (LRP30_25725).
2) O-Acetyl-L-serine + Hydrogen sulfide <=> L-Cysteine. O-Acetyl-L-serine + Hydrogen sulfide <=> L-Cysteine + Acetate (R00897, EC 2.5.1.47). Catalysed by cysteine synthase: LRP30_19855, cysK (LRP30_20705).

[Reaction sequence 54]
1) L-Arginine <=> L-Ornithine. L-Arginine + H2O <=> L-Ornithine + Urea (R00551, EC 3.5.3.1). Catalysed by arginase: rocF (LRP30_28140).
2) L-Ornithine <=> Putrescine. L-Ornithine <=> Putrescine + CO2 (R00670, EC 4.1.1.17). Catalysed by ornithine decarboxylase: LRP30_04395, LRP30_14025.

[Reaction sequence 55]
1) L-Glutamate <=> gamma-L-Glutamyl-L-cysteine. ATP + L-Glutamate + L-Cysteine <=> ADP + Orthophosphate + gamma-L-Glutamyl-L-cysteine (R00894, EC 6.3.2.2). Catalysed by glutamate---cysteine ligase: LRP30_40230.
2) gamma-L-Glutamyl-L-cysteine <=> Glutathione. ATP + gamma-L-Glutamyl-L-cysteine + Glycine <=> ADP + Orthophosphate + Glutathione (R00497, EC 6.3.2.3). Catalysed by glutathione synthase: gshB (LRP30_44725).

[Reaction sequence 56]
1) Acetyl-CoA <=> Acetyl phosphate. Acetyl-CoA + Orthophosphate <=> CoA + Acetyl phosphate (R00230, EC 2.3.1.8). Catalysed by phosphate acetyltransferase: LRP30_29715.
2) Acetyl phosphate <=> Acetate. ATP + Acetate <=> ADP + Acetyl phosphate (R00315, EC 2.7.2.1). Catalysed by acetate kinase: LRP30_10510, LRP30_29710.

[Reaction sequence 57]
1) (S)-Malate <=> Pyruvate + CO2. (S)-Malate + NADP+ <=> Pyruvate + CO2 + NADPH + H+ (R00216, EC 1.1.1.40). Catalysed by malate dehydrogenase (oxaloacetate-decarboxylating)(NADP+): LRP30_15850, LRP30_18235, LRP30_34590.
2) Pyruvate <=> Phosphoenolpyruvate. ATP + Pyruvate + Orthophosphate <=> AMP + Phosphoenolpyruvate + Diphosphate (R00206, EC 2.7.9.1). Catalysed by pyruvate, orthophosphate dikinase: ppdK (LRP30_10625).

[Reaction sequence 58]
1) L-Proline <=> (S)-1-Pyrroline-5-carboxylate. L-Proline + Quinone <=> (S)-1-Pyrroline-5-carboxylate + Hydroquinone (R01253, EC 1.5.5.2). Catalysed by RHH-type transcriptional regulator, proline utilization regulon repressor / proline dehydrogenase / delta 1-pyrroline-5-carboxylate dehydrogenase: putA (LRP30_07975).
2) (S)-1-Pyrroline-5-carboxylate <=> L-Glutamate 5-semialdehyde. L-Glutamate 5-semialdehyde <=> (S)-1-Pyrroline-5-carboxylate + H2O (R03314). Non-enzymatic.
3) L-Glutamate 5-semialdehyde <=> L-Glutamate. L-Glutamate 5-semialdehyde + NADP+ + H2O <=> L-Glutamate + NADPH + H+ (R13148, EC 1.2.1.88). Catalysed by RHH-type transcriptional regulator, proline utilization regulon repressor / proline dehydrogenase / delta 1-pyrroline-5-carboxylate dehydrogenase: putA.

[Reaction sequence 59 (genes listed for only part of it)]
1) Uroporphyrinogen III <=> Precorrin 2. Reaction R03194 (cysG, cobA), as in step 1 of reaction sequence 9.
2) Precorrin 2 <=> Sirohydrochlorin. Precorrin 2 + NAD+ <=> Sirohydrochlorin + NADH + H+ (R03947, EC 1.3.1.76). Catalysed by uroporphyrin-III C-methyltransferase / precorrin-2 dehydrogenase / sirohydrochlorin ferrochelatase: cysG.
3) Sirohydrochlorin <=> Cobalt-sirohydrochlorin. Reaction R05807. No gene is listed for this step.
4) Cobalt-sirohydrochlorin <=> Cobalt-factor III. Cobalt-sirohydrochlorin + S-Adenosyl-L-methionine <=> Cobalt-factor III + S-Adenosyl-L-homocysteine (R05808, EC 2.1.1.151). Catalysed by precorrin-2/cobalt-factor-2 C20-methyltransferase: LRP30_14475.
5) Cobalt-factor III <=> Cobalt-precorrin 4. S-Adenosyl-L-methionine + Cobalt-factor III + Reduced acceptor <=> S-Adenosyl-L-homocysteine + Cobalt-precorrin 4 + Acceptor (R11580, EC 2.1.1.272). Catalysed by precorrin-3B C17-methyltransferase / cobalt-factor III methyltransferase: cobJ.
6) Cobalt-precorrin 4 <=> Cobalt-precorrin 5A. Cobalt-precorrin 4 + S-Adenosyl-L-methionine <=> Cobalt-precorrin 5A + S-Adenosyl-L-homocysteine (R05810, EC 2.1.1.271). Catalysed by precorrin-4/cobalt-precorrin-4 C11-methyltransferase: cobM.
7) Cobalt-precorrin 5A <=> Cobalt-precorrin 5B. Cobalt-precorrin 5A + H2O <=> Cobalt-precorrin 5B + Acetaldehyde (R07772, EC 3.7.1.12). Catalysed by cobalt-precorrin 5A hydrolase: LRP30_14495.
8) Cobalt-precorrin 5B <=> Cobalt-precorrin 6. Reaction R07773. No gene is listed for this step.
9) Cobalt-precorrin 6 <=> Cobalt-dihydro-precorrin 6. Cobalt-precorrin 6 + NADH + H+ <=> Cobalt-dihydro-precorrin 6 + NAD+ (R05812, EC 1.3.1.106). Catalysed by precorrin-6A/cobalt-precorrin-6A reductase: LRP30_14485.
10) Cobalt-dihydro-precorrin 6 <=> Cobalt-precorrin 7. Cobalt-dihydro-precorrin 6 + S-Adenosyl-L-methionine <=> Cobalt-precorrin 7 + S-Adenosyl-L-homocysteine + CO2 (R07774, EC 2.1.1.196). Catalysed by precorrin-6B C5,15-methyltransferase / cobalt-precorrin-6B C5,C15-methyltransferase: cbiE.
11) Cobalt-precorrin 7 <=> Cobalt-precorrin 8. Cobalt-precorrin 7 + S-Adenosyl-L-methionine <=> Cobalt-precorrin 8 + S-Adenosyl-L-homocysteine (R07775, EC 2.1.1.289). Catalysed by precorrin-6B C5,15-methyltransferase / cobalt-precorrin-6B C5,C15-methyltransferase: cbiE.
12) Cobalt-precorrin 8 <=> Cobyrinate (R05814, EC 5.4.99.60). Catalysed by precorrin-8X/cobalt-precorrin-8 methylmutase: LRP30_14470.
13) Cobyrinate <=> Cob(II)yrinate a,c diamide. Cobyrinate + 2 L-Glutamine + 2 ATP + 2 H2O <=> Cob(II)yrinate a,c diamide + 2 L-Glutamate + 2 ADP + 2 Orthophosphate (R05815, EC 6.3.5.11). Catalysed by cobyrinic acid a,c-diamide synthase: LRP30_14505.

[Reaction sequence 60 (genes listed for only part of it)]
1) L-Glutamate <=> L-Glutamyl-tRNA(Glu). tRNA(Glu) + L-Glutamate + ATP <=> L-Glutamyl-tRNA(Glu) + Diphosphate + AMP (R05578, EC 6.1.1.17). Catalysed by glutamyl-tRNA synthetase: gltX (LRP30_21835).
2) L-Glutamyl-tRNA(Glu) <=> (S)-4-Amino-5-oxopentanoate. Reaction R04109. No gene is listed for this step.
3) (S)-4-Amino-5-oxopentanoate <=> 5-Aminolevulinate. 5-Aminolevulinate <=> (S)-4-Amino-5-oxopentanoate (R02272, EC 5.4.3.8). Catalysed by glutamate-1-semialdehyde 2,1-aminomutase: LRP30_35295.
4) 5-Aminolevulinate <=> Porphobilinogen. 2 5-Aminolevulinate <=> Porphobilinogen + 2 H2O (R00036, EC 4.2.1.24). Catalysed by porphobilinogen synthase: hemB (LRP30_22755).
5) Porphobilinogen <=> Hydroxymethylbilane. 4 Porphobilinogen + H2O <=> Hydroxymethylbilane + 4 Ammonia (R00084, EC 2.5.1.61). Catalysed by hydroxymethylbilane synthase: hemC (LRP30_09820).
6) Hydroxymethylbilane <=> Uroporphyrinogen III. Hydroxymethylbilane <=> Uroporphyrinogen III + H2O (R03165, EC 4.2.1.75). Catalysed by uroporphyrinogen-III synthase: LRP30_00345, LRP30_27440.
7) Uroporphyrinogen III <=> Coproporphyrinogen III. Uroporphyrinogen III <=> Coproporphyrinogen III + 4 CO2 (R03197, EC 4.1.1.37). Catalysed by uroporphyrinogen decarboxylase: hemE (LRP30_09825).
8) Coproporphyrinogen III <=> Protoporphyrinogen IX. Coproporphyrinogen III + Oxygen <=> Protoporphyrinogen IX + 2 CO2 + 2 H2O (R03220, EC 1.3.3.3). Catalysed by coproporphyrinogen III oxidase: hemF (LRP30_10345). Alternatively: Coproporphyrinogen III + 2 S-Adenosyl-L-methionine <=> Protoporphyrinogen IX + 2 CO2 + 2 L-Methionine + 2 5'-Deoxyadenosine (R06895, EC 1.3.98.3). Catalysed by oxygen-independent coproporphyrinogen III oxidase: hemN (LRP30_30810), hemN (LRP30_38045).
9) Protoporphyrinogen IX <=> Protoporphyrin. Protoporphyrinogen IX + 3 Acceptor <=> Protoporphyrin + 3 Reduced acceptor (R12605, EC 1.3.99.-). Catalysed by protoporphyrinogen IX oxidase: hemJ (LRP30_00005).
10) Protoporphyrin <=> Heme. Protoporphyrin + Fe2+ <=> Heme + 2 H+ (R00310, EC 4.98.1.1). Catalysed by protoporphyrin/coproporphyrin ferrochelatase: hemH (LRP30_04425).

[Reaction sequence 61 (genes listed for only part of it)]
1) D-Ribulose 1,5-bisphosphate <=> 2-Phosphoglycolate + 3-Phospho-D-glycerate. D-Ribulose 1,5-bisphosphate + Oxygen <=> 3-Phospho-D-glycerate + 2-Phosphoglycolate (R03140, EC 4.1.1.39). Catalysed by ribulose-bisphosphate carboxylase large chain: LRP30_10865; ribulose-bisphosphate carboxylase small chain: LRP30_10870.
2) 2-Phosphoglycolate <=> Glycolate. 2-Phosphoglycolate + H2O <=> Glycolate + Orthophosphate (R01334, EC 3.1.3.18). Catalysed by phosphoglycolate phosphatase: LRP30_16250, LRP30_20820, LRP30_23250.
3) Glycolate + Oxygen <=> Glyoxylate + Hydrogen peroxide (R00475, EC 1.1.3.15). Catalysed by glycolate dehydrogenase FAD-linked subunit: LRP30_05035; glycolate dehydrogenase FAD-binding subunit: LRP30_05045; glycolate dehydrogenase iron-sulfur subunit: glcF (LRP30_05050).
4) Hydrogen peroxide => Oxygen. 2 Hydrogen peroxide <=> Oxygen + 2 H2O (R00009, EC 1.11.1.6). Catalysed by catalase: LRP30_28810, LRP30_37275.
5) From the product of step 3: Glyoxylate + L-Glutamate <=> 2-Oxoglutarate + Glycine. Glycine + 2-Oxoglutarate <=> Glyoxylate + L-Glutamate (R00372, EC 2.6.1.44, 2.6.1.-). Catalysed by alanine-glyoxylate transaminase / serine-glyoxylate transaminase / serine-pyruvate transaminase: LRP30_01300, LRP30_27725, LRP30_27730; 2-aminoadipate transaminase: LRP30_11065.
- Alternative to step 5: Glyoxylate <=> Glycine. L-Alanine + Glyoxylate <=> Pyruvate + Glycine (R00369, EC 2.6.1.44, 2.6.1.-). Catalysed by alanine-glyoxylate transaminase / serine-glyoxylate transaminase / serine-pyruvate transaminase: LRP30_01300, LRP30_27725, LRP30_27730; 2-aminoadipate transaminase: LRP30_11065.
6) Glycine <=> L-Serine. 5,10-Methylenetetrahydrofolate + Glycine + H2O <=> Tetrahydrofolate + L-Serine (R00945, EC 2.1.2.1). Catalysed by glycine hydroxymethyltransferase: LRP30_22730.
7) L-Serine + Glyoxylate <=> Hydroxypyruvate + Glycine (R00588, EC 2.6.1.45). Catalysed by alanine-glyoxylate transaminase / serine-glyoxylate transaminase / serine-pyruvate transaminase: LRP30_01300, LRP30_27725, LRP30_27730.
8) Hydroxypyruvate <=> D-Glycerate. D-Glycerate + NAD+ <=> Hydroxypyruvate + NADH + H+ (R01388, EC 1.1.1.26, 1.1.1.81). Catalysed by glyoxylate reductase: LRP30_44200; glyoxylate/hydroxypyruvate reductase: LRP30_15685, LRP30_35650, LRP30_38470. Alternatively: D-Glycerate + NADP+ <=> Hydroxypyruvate + NADPH + H+ (R01392, EC 1.1.1.79, 1.1.1.81). Catalysed by glyoxylate/hydroxypyruvate reductase: LRP30_15685, LRP30_35650, LRP30_38470.
9) D-Glycerate <=> 3-Phospho-D-glycerate. Reaction R01514. No gene is listed for this step.
10) From the product of step 7: Glycine <=> Ammonia. Reaction R01221 (gcvP, lpdA, gcvT, gcvH), as in step 4 of reaction sequence 37.

[Reaction sequence 62 (genes listed for only part of it)]
1) UDP-N-acetyl-alpha-D-glucosamine <=> UDP-3-O-(3-hydroxytetradecanoyl)-N-acetylglucosamine. (3R)-3-Hydroxytetradecanoyl-[acyl-carrier protein] + UDP-N-acetyl-alpha-D-glucosamine <=> Acyl-carrier protein + UDP-3-O-(3-hydroxytetradecanoyl)-N-acetylglucosamine (R04567, EC 2.3.1.129). Catalysed by UDP-N-acetylglucosamine acyltransferase: lpxA (LRP30_21885).
2) UDP-3-O-(3-hydroxytetradecanoyl)-N-acetylglucosamine <=> UDP-3-O-(3-hydroxytetradecanoyl)-D-glucosamine. UDP-3-O-(3-hydroxytetradecanoyl)-N-acetylglucosamine + H2O <=> UDP-3-O-(3-hydroxytetradecanoyl)-D-glucosamine + Acetate (R04587, EC 3.5.1.108). Catalysed by UDP-3-O-[3-hydroxymyristoyl] N-acetylglucosamine deacetylase: lpxC (LRP30_35115).
3) UDP-3-O-(3-hydroxytetradecanoyl)-D-glucosamine <=> UDP-2,3-bis(3-hydroxytetradecanoyl)glucosamine. UDP-3-O-(3-hydroxytetradecanoyl)-D-glucosamine + (3R)-3-Hydroxytetradecanoyl-[acyl-carrier protein] <=> UDP-2,3-bis(3-hydroxytetradecanoyl)glucosamine + Acyl-carrier protein (R04550, EC 2.3.1.191). Catalysed by UDP-3-O-[3-hydroxymyristoyl] glucosamine N-acyltransferase: lpxD (LRP30_21900).
4) UDP-2,3-bis(3-hydroxytetradecanoyl)glucosamine <=> Lipid X. UDP-2,3-bis(3-hydroxytetradecanoyl)glucosamine + H2O <=> UMP + Lipid X (R04549, EC 3.6.1.54). Catalysed by UDP-2,3-diacylglucosamine hydrolase: lpxI (LRP30_21880).
5) UDP-2,3-bis(3-hydroxytetradecanoyl)glucosamine + Lipid X <=> Lipid A disaccharide. UDP-2,3-bis(3-hydroxytetradecanoyl)glucosamine + Lipid X <=> UDP + Lipid A disaccharide (R04606, EC 2.4.1.182). Catalysed by lipid-A-disaccharide synthase: lpxB (LRP30_21875).
6) Lipid A disaccharide <=> 2,3,2'3'-Tetrakis(3-hydroxytetradecanoyl)-D-glucosaminyl-1,6-beta-D-glucosamine 1,4'-bisphosphate. ATP + Lipid A disaccharide <=> ADP + 2,3,2'3'-Tetrakis(3-hydroxytetradecanoyl)-D-glucosaminyl-1,6-beta-D-glucosamine 1,4'-bisphosphate (R04657, EC 2.7.1.130). Catalysed by tetraacyldisaccharide 4'-kinase: lpxK (LRP30_05180).
7) 2,3,2'3'-Tetrakis(3-hydroxytetradecanoyl)-D-glucosaminyl-1,6-beta-D-glucosamine 1,4'-bisphosphate <=> 3-Deoxy-D-manno-octulosonyl-lipid IV(A). 2,3,2'3'-Tetrakis(3-hydroxytetradecanoyl)-D-glucosaminyl-1,6-beta-D-glucosamine 1,4'-bisphosphate + CMP-3-deoxy-D-manno-octulosonate <=> 3-Deoxy-D-manno-octulosonyl-lipid IV(A) + CMP (R04658, EC 2.4.99.12). Catalysed by 3-deoxy-D-manno-octulosonic-acid transferase: LRP30_05175.
8) 3-Deoxy-D-manno-octulosonyl-lipid IV(A) <=> KDO2-lipid IVA. 3-Deoxy-D-manno-octulosonyl-lipid IV(A) + CMP-3-deoxy-D-manno-octulosonate <=> KDO2-lipid IVA + CMP (R05074, EC 2.4.99.13). Catalysed by 3-deoxy-D-manno-octulosonic-acid transferase: LRP30_05175.
9) KDO2-lipid IVA <=> Lauroyl-KDO2-lipid IV(A). Dodecanoyl-[acyl-carrier protein] + KDO2-lipid IVA <=> Lauroyl-KDO2-lipid IV(A) + Acyl-carrier protein (R05146, EC 2.3.1.241). Catalysed by Kdo2-lipid IVA lauroyltransferase/acyltransferase: LRP30_16465.
10) Lauroyl-KDO2-lipid IV(A) <=> KDO2-lipid A. Reaction R05075. No gene is listed for this step.

[Reaction sequence 63 (genes listed for only part of it)]
1) L-Aspartate <=> 4-Phospho-L-aspartate. Reaction R00480 (LRP30_43195), as in step 1 of reaction sequence 12.
2) 4-Phospho-L-aspartate <=> L-Aspartate 4-semialdehyde. Reaction R02291 (LRP30_00685, LRP30_20735), as in step 2 of reaction sequence 12.
3) L-Aspartate 4-semialdehyde <=> L-Homoserine. Reaction R01773 (LRP30_19215), as in step 3 of reaction sequence 23. Alternatively: Reaction R01775 (LRP30_19215), as in step 3 of reaction sequence 23.
4) L-Homoserine <=> O-Succinyl-L-homoserine. Succinyl-CoA + L-Homoserine <=> CoA + O-Succinyl-L-homoserine (R01777, EC 2.3.1.46). Catalysed by homoserine O-acetyltransferase/O-succinyltransferase: LRP30_04030, LRP30_35495, LRP30_39545; homoserine O-succinyltransferase/O-acetyltransferase: LRP30_43300.
5) O-Succinyl-L-homoserine <=> L-Cystathionine. Reaction R03260. No gene is listed for this step.
6) From the product of step 3: L-Homoserine <=> O-Phospho-L-homoserine. Reaction R01771 (LRP30_03600), as in step 4 of reaction sequence 23.
7) O-Phospho-L-homoserine <=> L-Cystathionine. Reaction R13363. No gene is listed for this step.
8) L-Cystathionine <=> L-Homocysteine. L-Cystathionine + H2O <=> L-Homocysteine + Ammonia + Pyruvate (R01286, EC 4.4.1.13). Catalysed by cysteine-S-conjugate beta-lyase: metC (LRP30_19820).
9) L-Homocysteine <=> L-Methionine. 5-Methyltetrahydrofolate + L-Homocysteine <=> Tetrahydrofolate + L-Methionine (R00946, EC 2.1.1.13). Catalysed by 5-methyltetrahydrofolate--homocysteine methyltransferase: metH (LRP30_39225). Alternatively: 5-Methyltetrahydropteroyltri-L-glutamate + L-Homocysteine <=> Tetrahydropteroyltri-L-glutamate + L-Methionine (R04405, EC 2.1.1.14). Catalysed by 5-methyltetrahydropteroyltriglutamate--homocysteine methyltransferase: LRP30_25870, metE (LRP30_30425).

[Reaction sequence 64 (genes listed for only part of it)]
1) GTP <=> 2,5-Diamino-6-(5-phospho-D-ribosylamino)pyrimidin-4(3H)-one. GTP + 4 H2O <=> Formate + 2,5-Diamino-6-(5-phospho-D-ribosylamino)pyrimidin-4(3H)-one + 2 Orthophosphate (R00425, EC 3.5.4.25). Catalysed by 3,4-dihydroxy 2-butanone 4-phosphate synthase / GTP cyclohydrolase II: ribB (LRP30_11080).
2) 2,5-Diamino-6-(5-phospho-D-ribosylamino)pyrimidin-4(3H)-one <=> 5-Amino-6-(5'-phosphoribosylamino)uracil. 2,5-Diamino-6-(5-phospho-D-ribosylamino)pyrimidin-4(3H)-one + H2O <=> 5-Amino-6-(5'-phosphoribosylamino)uracil + Ammonia (R03459, EC 3.5.4.26). Catalysed by diaminohydroxyphosphoribosylaminopyrimidine deaminase / 5-amino-6-(5-phosphoribosylamino)uracil reductase: ribD (LRP30_22720).
3) 5-Amino-6-(5'-phosphoribosylamino)uracil <=> 5-Amino-6-(5'-phospho-D-ribitylamino)uracil. 5-Amino-6-(5'-phospho-D-ribitylamino)uracil + NADP+ <=> 5-Amino-6-(5'-phosphoribosylamino)uracil + NADPH + H+ (R03458, EC 1.1.1.193). Catalysed by diaminohydroxyphosphoribosylaminopyrimidine deaminase / 5-amino-6-(5-phosphoribosylamino)uracil reductase: ribD.
4) 5-Amino-6-(5'-phospho-D-ribitylamino)uracil <=> 5-Amino-6-(1-D-ribitylamino)uracil. Reaction R07280. No gene is listed for this step.
5) New starting compound: D-Ribulose 5-phosphate <=> L-3,4-Dihydroxybutan-2-one 4-phosphate. D-Ribulose 5-phosphate <=> L-3,4-Dihydroxybutan-2-one 4-phosphate + Formate (R07281, EC 4.1.99.12). Catalysed by 3,4-dihydroxy 2-butanone 4-phosphate synthase / GTP cyclohydrolase II: ribB.
6) 5-Amino-6-(1-D-ribitylamino)uracil + L-3,4-Dihydroxybutan-2-one 4-phosphate <=> 6,7-Dimethyl-8-(D-ribityl)lumazine. 5-Amino-6-(1-D-ribitylamino)uracil + L-3,4-Dihydroxybutan-2-one 4-phosphate <=> 6,7-Dimethyl-8-(D-ribityl)lumazine + 2 H2O + Orthophosphate (R04457, EC 2.5.1.78). Catalysed by 6,7-dimethyl-8-ribityllumazine synthase: LRP30_05480, ribH (LRP30_22710).
7) 6,7-Dimethyl-8-(D-ribityl)lumazine <=> Riboflavin. 2 6,7-Dimethyl-8-(D-ribityl)lumazine <=> Riboflavin + 5-Amino-6-(1-D-ribitylamino)uracil (R00066, EC 2.5.1.9). Catalysed by riboflavin synthase: LRP30_22715.
8) Riboflavin <=> FMN. ATP + Riboflavin <=> ADP + FMN (R00549, EC 2.7.1.26). Catalysed by riboflavin kinase / FMN adenylyltransferase: LRP30_05340.
9) FMN <=> FAD. ATP + FMN <=> Diphosphate + FAD (R00161, EC 2.7.7.2). Catalysed by riboflavin kinase / FMN adenylyltransferase: LRP30_05340.

[Reaction sequence 65 (genes listed for only part of it)]
1) D-Glyceraldehyde 3-phosphate + Pyruvate <=> 1-Deoxy-D-xylulose 5-phosphate. Pyruvate + D-Glyceraldehyde 3-phosphate <=> 1-Deoxy-D-xylulose 5-phosphate + CO2 (R05636, EC 2.2.1.7). Catalysed by 1-deoxy-D-xylulose-5-phosphate synthase: dxs (LRP30_11280).
2) 1-Deoxy-D-xylulose 5-phosphate <=> 2-C-Methyl-D-erythritol 4-phosphate. 2-C-Methyl-D-erythritol 4-phosphate + NADP+ <=> 1-Deoxy-D-xylulose 5-phosphate + NADPH + H+ (R05688, EC 1.1.1.267). Catalysed by 1-deoxy-D-xylulose-5-phosphate reductoisomerase: dxr (LRP30_21915).
3) 2-C-Methyl-D-erythritol 4-phosphate <=> 4-(Cytidine 5'-diphospho)-2-C-methyl-D-erythritol. 2-C-Methyl-D-erythritol 4-phosphate + CTP <=> 4-(Cytidine 5'-diphospho)-2-C-methyl-D-erythritol + Diphosphate (R05633, EC 2.7.7.60). Catalysed by 2-C-methyl-D-erythritol 4-phosphate cytidylyltransferase / 2-C-methyl-D-erythritol 2,4-cyclodiphosphate synthase: LRP30_19980.
4) 4-(Cytidine 5'-diphospho)-2-C-methyl-D-erythritol <=> 2-Phospho-4-(cytidine 5'-diphospho)-2-C-methyl-D-erythritol. 4-(Cytidine 5'-diphospho)-2-C-methyl-D-erythritol + ATP <=> 2-Phospho-4-(cytidine 5'-diphospho)-2-C-methyl-D-erythritol + ADP (R05634, EC 2.7.1.148). Catalysed by 4-diphosphocytidyl-2-C-methyl-D-erythritol kinase: LRP30_10555.
5) 2-Phospho-4-(cytidine 5'-diphospho)-2-C-methyl-D-erythritol <=> 2-C-Methyl-D-erythritol 2,4-cyclodiphosphate. 2-Phospho-4-(cytidine 5'-diphospho)-2-C-methyl-D-erythritol <=> 2-C-Methyl-D-erythritol 2,4-cyclodiphosphate + CMP (R05637, EC 4.6.1.12). Catalysed by 2-C-methyl-D-erythritol 4-phosphate cytidylyltransferase / 2-C-methyl-D-erythritol 2,4-cyclodiphosphate synthase: LRP30_19980.
6) 2-C-Methyl-D-erythritol 2,4-cyclodiphosphate <=> 1-Hydroxy-2-methyl-2-butenyl 4-diphosphate. 2-C-Methyl-D-erythritol 2,4-cyclodiphosphate + 2 Reduced ferredoxin <=> 1-Hydroxy-2-methyl-2-butenyl 4-diphosphate + H2O + 2 Oxidized ferredoxin (R08689, EC 1.17.7.1). Catalysed by (E)-4-hydroxy-3-methylbut-2-enyl-diphosphate synthase: ispG (LRP30_01645). Alternatively: 1-Hydroxy-2-methyl-2-butenyl 4-diphosphate + H2O + Oxidized flavodoxin <=> 2-C-Methyl-D-erythritol 2,4-cyclodiphosphate + Reduced flavodoxin (R10859, EC 1.17.7.3). Catalysed by (E)-4-hydroxy-3-methylbut-2-enyl-diphosphate synthase: ispG.
7) 1-Hydroxy-2-methyl-2-butenyl 4-diphosphate <=> Isopentenyl diphosphate. 1-Hydroxy-2-methyl-2-butenyl 4-diphosphate + 2 Reduced ferredoxin + 2 H+ <=> Isopentenyl diphosphate + 2 Oxidized ferredoxin + H2O (R05884, EC 1.17.7.4). Catalysed by 4-hydroxy-3-methylbut-2-en-1-yl diphosphate reductase: ispH (LRP30_03595), ispH (LRP30_12855).
8) Isopentenyl diphosphate <=> Dimethylallyl diphosphate. Reaction R01123. No gene is listed for this step.

[Reaction sequence 66 (genes listed for only part of it)]
1) Malonyl-[acyl-carrier protein] <=> Malonyl-[acp] methyl ester. Reaction R09543. No gene is listed for this step.
2) Malonyl-[acp] methyl ester <=> 3-Ketoglutaryl-[acp] methyl ester. Malonyl-[acp] methyl ester + Malonyl-[acyl-carrier protein] <=> 3-Ketoglutaryl-[acp] methyl ester + CO2 + Acyl-carrier protein (R10115, EC 2.3.1.179, 2.3.1.41). Catalysed by 3-oxoacyl-[acyl-carrier-protein] synthase I: fabB; 3-oxoacyl-[acyl-carrier-protein] synthase II: fabF, LRP30_16470, LRP30_16475.
3) 3-Ketoglutaryl-[acp] methyl ester <=> 3-Hydroxyglutaryl-[acp] methyl ester. 3-Ketoglutaryl-[acp] methyl ester + NADPH + H+ <=> 3-Hydroxyglutaryl-[acp] methyl ester + NADP+ (R10116, EC 1.1.1.100). Catalysed by 3-oxoacyl-[acyl-carrier protein] reductase: LRP30_02725, LRP30_04290, LRP30_11605, LRP30_15295, fabG, LRP30_27550, LRP30_33345, LRP30_33785, LRP30_38840, LRP30_38845, LRP30_39670, LRP30_42820.
4) 3-Hydroxyglutaryl-[acp] methyl ester <=> Enoylglutaryl-[acp] methyl ester. 3-Hydroxyglutaryl-[acp] methyl ester <=> Enoylglutaryl-[acp] methyl ester + H2O (R10117, EC 4.2.1.59). Catalysed by 3-hydroxyacyl-[acyl-carrier-protein] dehydratase: LRP30_16480, fabZ.
5) Enoylglutaryl-[acp] methyl ester <=> Glutaryl-[acp] methyl ester. Enoylglutaryl-[acp] methyl ester + NADPH + H+ <=> Glutaryl-[acp] methyl ester + NADP+ (R10118, EC 1.3.1.10). Catalysed by enoyl-[acyl-carrier protein] reductase I: fabI.
6) Glutaryl-[acp] methyl ester <=> 3-Ketopimeloyl-[acp] methyl ester. Glutaryl-[acp] methyl ester + Malonyl-[acyl-carrier protein] <=> 3-Ketopimeloyl-[acp] methyl ester + CO2 + Acyl-carrier protein (R10119, EC 2.3.1.179, 2.3.1.41). Catalysed by 3-oxoacyl-[acyl-carrier-protein] synthase I: fabB; 3-oxoacyl-[acyl-carrier-protein] synthase II: fabF, LRP30_16470, LRP30_16475.
7) 3-Ketopimeloyl-[acp] methyl ester <=> 3-Hydroxypimeloyl-[acp] methyl ester. 3-Ketopimeloyl-[acp] methyl ester + NADPH + H+ <=> 3-Hydroxypimeloyl-[acp] methyl ester + NADP+ (R10120, EC 1.1.1.100). Catalysed by 3-oxoacyl-[acyl-carrier protein] reductase: LRP30_02725, LRP30_04290, LRP30_11605, LRP30_15295, fabG, LRP30_27550, LRP30_33345, LRP30_33785, LRP30_38840, LRP30_38845, LRP30_39670, LRP30_42820.
8) 3-Hydroxypimeloyl-[acp] methyl ester <=> Enoylpimeloyl-[acp] methyl ester. 3-Hydroxypimeloyl-[acp] methyl ester <=> Enoylpimeloyl-[acp] methyl ester + H2O (R10121, EC 4.2.1.59). Catalysed by 3-hydroxyacyl-[acyl-carrier-protein] dehydratase: LRP30_16480, fabZ.

Name of this pathway: Metabolic pathways - Bradyrhizobium sp. C-145
KEGG pathway braz01100
